One subsystem of 32019.101 (emmamglass/PATHGENN), a genome-scale metabolic model of Campylobacter fetus subsp. fetus: 25 reactions and 22 genes.
The model file names no subsystems; reactions are grouped by the subsystem or pathway that their identifiers have in BiGG, VMH, KEGG or MetaCyc, so a group may be only a fragment of its pathway.
The model names genes by KEGG entries, such as bac:BamMC406_5161. These are probably homologs, not this organism's own genes.

reaction | equation | compartment | EC | gene rule | PMID
rxn05124 | gamma-L-Glutamylputrescine + H2O + O2 → gamma-glutamyl-gamma-butyraldehyde + NH3 + H2O2 | cytosol | 1.4.3.-, 1.4.3.M3 | bac:BamMC406_5161 | -
Creatinine iminohydrolase | Creatinine + H2O + H+ ⇌ N-Methylhydantoin + NH3 | cytosol | 3.5.4.1, 3.5.4.21 | loki:Lokiarch_40350 | -
ARGDC | L-Arginine + H+ ⇌ Agmatine + CO2 | cytosol | 4.1.1.19 | cff:CFF8240_0895 | -
AGMATINE-DEIMINASE-RXN | H2O + Agmatine → N-Carbamoylputrescine + NH3 | cytosol | 3.5.3.12 | cff:CFF8240_0531 | -
N-Carbamoylputrescine amidohydrolase | N-Carbamoylputrescine + H2O + 2 H+ → Putrescine + CO2 + NH3 | cytosol | 3.5.1.53 | cfv:CFVI03293_0529 | -
Proline Racemase | L-Proline → D-Proline | cytosol | 5.1.1.4 | hdi:HDIA_0807 | -
2-N-acetyl-L-ornithine:2-oxoglutarate 5-aminotransferase | N-Acetylornithine + 2-Oxoglutarate ⇌ 2-Acetamido-5-oxopentanoate + L-Glutamate | cytosol | 2.6.1.11 | cff:CFF8240_0925 | -
Amino-Acid N-Acetyltransferase | Acetyl-CoA + L-Glutamate → N-Acetyl-L-glutamate + CoA + H+ | cytosol | 2.3.1.1 | vas:GT360_16340 or cff:CFF8240_0973 or cff:CFF8240_1184 | -
2-N-acetyl-L-ornithine:L-glutamate N-acetyltransferase | L-Glutamate + N-Acetylornithine ⇌ Ornithine + N-Acetyl-L-glutamate | cytosol | 2.3.1.35 | cff:CFF8240_0973 | -
Carbamoyl-phosphate:L-ornithine carbamoyltransferase | Ornithine + Carbamoylphosphate → Citrulline + Phosphate + H+ | cytosol | 2.1.3.3 | cff:CFF8240_1573 | -
ACETYLGLUTKIN-RXN | ATP + N-Acetyl-L-glutamate ⇌ n-acetylglutamyl-phosphate + ADP | cytosol | 2.7.2.8 | cff:CFF8240_1081 | -
N-Acetyl-G-Glutamyl-Phosphate Reductase, Irreversible, Mitochondrial | NADPH + H+ + n-acetylglutamyl-phosphate ⇌ NADP + Phosphate + 2-Acetamido-5-oxopentanoate | cytosol | 1.2.1.38 | cff:CFF8240_0328 | -
L-Glutamate 5-semialdehyde:NAD+ oxidoreductase | L-Glutamate5-semialdehyde + H2O + NAD ⇌ NADH + L-Glutamate + 2 H+ | cytosol | 1.2.1.88, 1.5.1.12 | cff:CFF8240_1241 or cfv:CFVI03293_1293 | -
ATP-L-glutamate 5-phosphotransferase | ATP + L-Glutamate ⇌ ADP + L-Glutamyl 5-phosphate | cytosol | 2.7.2.11 | cff:CFF8240_1535 | -
Glutamate-5-Semialdehyde Dehydrogenase, Glyoxysome | L-Glutamyl 5-phosphate + NADPH + H+ → NADP + Phosphate + L-Glutamate5-semialdehyde | cytosol | 1.2.1.41 | cff:CFF8240_0634 | -
L-erythro-4-Hydroxyglutamate:2-oxoglutarate aminotransferase | (2S,4R)-2-amino-4-hydroxypentanedioate + 2-Oxoglutarate ⇌ (2R)-2-hydroxy-4-oxopentanedioate + L-Glutamate | cytosol | 2.6.1.1, 2.6.1.23 | cff:CFF8240_0897 | -
carboxyspermidine carboxy-lyase (spermidine-forming) | (2S)-2-amino-5-[(3-aminopropyl)amino]pentanoate + H+ → Spermidine + CO2 | cytosol | 4.1.1.-, 4.1.1.96 | cff:CFF8240_0338 | -
carboxynorspermidine carboxy-lyase (norspermidine-forming) | (2S)-2-amino-4-[(3-aminopropyl)amino]butanoate + H+ → Bis(3-aminopropyl)amine + CO2 | cytosol | 4.1.1.-, 4.1.1.96 | cff:CFF8240_0338 | -
1-pyrroline-5-carboxylate reductase | NADP + L-Proline ⇌ NADPH + 2 H+ + 1-Pyrroline-5-carboxylate | cytosol | 1.5.1.2 | cff:CFF8240_1569 | -
1-pyrroline-5-carboxylate reductase | NAD + L-Proline ⇌ NADH + 2 H+ + 1-Pyrroline-5-carboxylate | cytosol | 1.5.1.2 | cff:CFF8240_1569 | -
HPROa | trans-4-Hydroxy-L-proline + NAD ⇌ 3-Hydroxy-L-1-pyrroline-5-carboxylate + NADH + 2 H+ | cytosol | 1.5.1.2 | cff:CFF8240_1569 | -
L-hydroxyproline dehydrogenase (NADP) | NADP + trans-4-Hydroxy-L-proline ⇌ NADPH + 2 H+ + 3-Hydroxy-L-1-pyrroline-5-carboxylate | cytosol | 1.5.1.2 | cff:CFF8240_1569 | -
D-Aspartate:2-oxoglutarate aminotransferase | D-Aspartate + 4-Hydroxy-2-oxoglutarate ⇌ Oxaloacetate + 4-Hydroxy-L-glutamate | cytosol | 2.6.1.21 | cff:CFF8240_0563 | -
L-erythro-4-Hydroxyglutamate:NAD+ oxidoreductase | 4-Hydroxy-L-glutamate + NADH + 2 H+ ⇌ L-4-Hydroxyglutamatesemialdehyde + H2O + NAD | cytosol | 1.5.1.12, 1.5.99.8 | cff:CFF8240_1241 or cfv:CFVI03293_1293 | -
4-Guanidinobutanamide amidohydrolase | 4-Guanidinobutanamide + H2O → 4-Guanidinobutanoate + NH3 | cytosol | 3.5.1.4 | lagg:B0E33_10030 | -

Genes: bac:BamMC406_5161, vas:GT360_16340, cff:CFF8240_0973, cff:CFF8240_1184, loki:Lokiarch_40350, cff:CFF8240_1241, cfv:CFVI03293_1293, cff:CFF8240_0634, cff:CFF8240_0895, hdi:HDIA_0807, cff:CFF8240_1573, cff:CFF8240_0925, cff:CFF8240_0338, cff:CFF8240_1569, cff:CFF8240_1081, cff:CFF8240_0531, cfv:CFVI03293_0529, cff:CFF8240_0328, cff:CFF8240_1535, cff:CFF8240_0563, lagg:B0E33_10030, cff:CFF8240_0897

Subsystem: Arginine and proline metabolism